One subsystem of 1247414.3 (emmamglass/Bacterial_Pathogens_GENRE_Database), a genome-scale metabolic model of Neisseria gonorrhoeae NG-k51.05: 5 reactions and 4 genes.
The model file names no subsystems; reactions are grouped by the subsystem or pathway that their identifiers have in BiGG, VMH, KEGG or MetaCyc, so a group may be only a fragment of its pathway.
The model names genes by KEGG entries, such as gfe:Gferi_04250. These are probably homologs, not this organism's own genes.

1. 6-Methylthiopurine 5'-Monophosphate Ribonucleotide:Diphosphate Phospho-D-Ribosyltransferase, EC 2.4.2.8
   6-Methylmercaptopurine + PRPP <=> 6-Methylthioinosine-5'-monophosphate + PPi + H+  (cytosol)
   Genes: gfe:Gferi_04250 or ngo:NGO2035

2. 6-Thioinosine 5'-Monophosphate:Diphosphate Phospho-D-Ribosyltransferase, EC 2.4.2.8
   Mercaptopurine + PRPP <=> 6-Thioinosine 5'-monophosphate + PPi + H+  (cytosol)
   Genes: gfe:Gferi_04250 or ngo:NGO2035

3. 6-thioinosine 5'-monophosphate:NAD+ oxidoreductase, EC 1.1.1.205
   H2O + NAD + 6-Thioinosine 5'-monophosphate <=> 6-Thioxanthine 5'-monophosphate + NADH + H+  (cytosol)
   Genes: ngk:NGK_1012

4. 6-Thioxanthine 5'-Monophosphate:L-Glutamine Amido-Ligase (Amp-Forming), EC 6.3.5.2
   H2O + ATP + L-Glutamine + 6-Thioxanthine 5'-monophosphate <=> 6-Thioguanosine monophosphate + PPi + AMP + L-Glutamate + 3 H+  (cytosol)
   Genes: ngk:NGK_2643

5. 6-Thioguanosine Monophosphate:Diphosphate Phospho-D-Ribosyltransferase, EC 2.4.2.8
   Thioguanine + PRPP <=> 6-Thioguanosine monophosphate + PPi + H+  (cytosol)
   Genes: gfe:Gferi_04250 or ngo:NGO2035

Subsystem: Drug metabolism - other enzymes